Cardiolipin Biosynthesis CL(18:2(9Z,12Z)/20:2(11Z,14Z)/22:5(4Z,7Z,10Z,13Z,16Z)/18:2(9Z,12Z)) (SMP0296124)

Organism: Mus musculus
Category: Metabolite Pathway / Metabolic

Summary
Cardiolipin (CL) is an important component of the inner mitochondrial membrane where it constitutes about 20% of the total lipid composition. It is essential for the optimal function of numerous enzymes that are involved in mitochondrial energy metabolism (Wikipedia). Cardiolipin biosynthesis occurs mainly in the mitochondria, but there also exists an alternative synthesis route for CDP-diacylglycerol that takes place in the endoplasmic reticulum. This second route may supplement this pathway. All membrane-localized enzymes are coloured dark green in the image. First, dihydroxyacetone phosphate (or glycerone phosphate) from glycolysis is used by the cytosolic enzyme glycerol-3-phosphate dehydrogenase [NAD(+)] to synthesize sn-glycerol 3-phosphate. Second, the mitochondrial outer membrane enzyme glycerol-3-phosphate acyltransferase esterifies an acyl-group to the sn-1 position of sn-glycerol 3-phosphate to form 1-acyl-sn-glycerol 3-phosphate (lysophosphatidic acid or LPA). Third, the enzyme 1-acyl-sn-glycerol-3-phosphate acyltransferase converts LPA into phosphatidic acid (PA or 1,2-diacyl-sn-glycerol 3-phosphate) by esterifying an acyl-group to the sn-2 position of the glycerol backbone. PA is then transferred to the inner mitochondrial membrane to continue cardiolipin synthesis. Fourth, magnesium-dependent phosphatidate cytidylyltransferase catalyzes the conversion of PA into CDP-diacylglycerol. Fifth, CDP-diacylglycerol--glycerol-3-phosphate 3-phosphatidyltransferase synthesizes phosphatidylglycerophosphate (PGP). Sixth, phosphatidylglycerophosphatase and protein-tyrosine phosphatase dephosphorylates PGP to form phosphatidylglycerol (PG). Last, cardiolipin synthase catalyzes the synthesis of cardiolipin by transferring a phosphatidyl group from a second CDP-diacylglycerol to PG. It requires a divalent metal cation cofactor.

Reactions among these elements
1. Dihydroxyacetone phosphate + NADH => Glycerol 3-phosphate + NAD; enzyme: Glycerol-3-phosphate dehydrogenase [NAD(+)], cytoplasmic (Gpd1)
2. Linoleoyl-CoA + Glycerol 3-phosphate => Coenzyme A + LysoPA(18:2(9Z,12Z)/0:0); enzyme: Glycerol-3-phosphate acyltransferase (Gpam), glycerol-3-phosphate acyltransferase
3. LysoPA(18:2(9Z,12Z)/0:0) + Eicosadienoyl-CoA => Coenzyme A + PA(18:2(9Z,12Z)/20:2(11Z,14Z)); enzyme: 1-Acyl-sn-glycerol-3-phosphate acyltransferase epsilon

Proteins
Glycerol-3-phosphate dehydrogenase [NAD(+)], cytoplasmic (Gpd1, P13707); Glycerol-3-phosphate dehydrogenase [NAD(+)], cytoplasmic (Gpd1, Q5DTS5); 1-Acyl-sn-glycerol-3-phosphate acyltransferase epsilon (Agpat5, Q9D1E8); 1-acyl-sn-glycerol-3-phosphate acyltransferase epsilon (Agpat5, Q8CGN6); Phosphatidate cytidylyltransferase 2 (Cds2, Q99L43); Phosphatidate cytidylyltransferase 2 (Cds2, Q6NSU1); CDP-diacylglycerol--glycerol-3-phosphate 3-phosphatidyltransferase, mitochondrial (Pgs1, Q8BHF7); CDP-diacylglycerol--glycerol-3-phosphate 3-phosphatidyltransferase, mitochondrial (Pgs1, Q8R4R7); Phosphatidylglycerophosphatase and protein-tyrosine phosphatase 1 (Ptpmt1, Q66GT5); Phosphatidylglycerophosphatase and protein-tyrosine phosphatase 1 (Ptpmt1, Q9D622); Glycerol-3-phosphate acyltransferase; Cardiolipin synthase

Genes in the diagram
Gpam, Crls1

Metabolites
CDP-DG(22:5(4Z,7Z,10Z,13Z,16Z)/18:2(9Z,12Z)); Coenzyme A; Cytidine monophosphate; Cytidine triphosphate; Dihydroxyacetone phosphate; Eicosadienoyl-CoA; Glycerol 3-phosphate; Hydrogen Ion; Linoleoyl-CoA; LysoPA(18:2(9Z,12Z)/0:0); NAD; NADH; PA(18:2(9Z,12Z)/20:2(11Z,14Z)); PG(16:0/16:0); Phosphate; Pyrophosphate; Water

References
PMID 3027100, PMID 3755721, PMID 3015943, PMID 1721057, PMID 16682971, PMID 16141072